Cardiolipin Biosynthesis CL(22:6(4Z,7Z,10Z,13Z,16Z,19Z)/18:4(6Z,9Z,12Z,15Z)/22:6(4Z,7Z,10Z,13Z,16Z,19Z)/18:4(6Z,9Z,12Z,15Z)) (SMP0327731)

Organism: Mus musculus
Category: Metabolite Pathway / Metabolic

Summary:
Cardiolipin (CL) is an important component of the inner mitochondrial membrane where it constitutes about 20% of the total lipid composition. It is essential for the optimal function of numerous enzymes that are involved in mitochondrial energy metabolism (Wikipedia). Cardiolipin biosynthesis occurs mainly in the mitochondria, but there also exists an alternative synthesis route for CDP-diacylglycerol that takes place in the endoplasmic reticulum. This second route may supplement this pathway. All membrane-localized enzymes are coloured dark green in the image. First, dihydroxyacetone phosphate (or glycerone phosphate) from glycolysis is used by the cytosolic enzyme glycerol-3-phosphate dehydrogenase [NAD(+)] to synthesize sn-glycerol 3-phosphate. Second, the mitochondrial outer membrane enzyme glycerol-3-phosphate acyltransferase esterifies an acyl-group to the sn-1 position of sn-glycerol 3-phosphate to form 1-acyl-sn-glycerol 3-phosphate (lysophosphatidic acid or LPA). Third, the enzyme 1-acyl-sn-glycerol-3-phosphate acyltransferase converts LPA into phosphatidic acid (PA or 1,2-diacyl-sn-glycerol 3-phosphate) by esterifying an acyl-group to the sn-2 position of the glycerol backbone. PA is then transferred to the inner mitochondrial membrane to continue cardiolipin synthesis. Fourth, magnesium-dependent phosphatidate cytidylyltransferase catalyzes the conversion of PA into CDP-diacylglycerol. Fifth, CDP-diacylglycerol--glycerol-3-phosphate 3-phosphatidyltransferase synthesizes phosphatidylglycerophosphate (PGP). Sixth, phosphatidylglycerophosphatase and protein-tyrosine phosphatase dephosphorylates PGP to form phosphatidylglycerol (PG). Last, cardiolipin synthase catalyzes the synthesis of cardiolipin by transferring a phosphatidyl group from a second CDP-diacylglycerol to PG. It requires a divalent metal cation cofactor.

References:
PMID 3027100, PMID 3755721, PMID 3015943, PMID 1721057, PMID 16682971, PMID 16141072